ec042 (PaulineGHG/aucomana), a genome-scale metabolic model of an organism or community that the file does not name: subsystems with one or two reactions (part 4 of 7)

- NAD(P)+ + H2O + L-glutamate ⇌ NAD(P)H + 2-oxoglutarate + ammonium + H+ in the cytosol. L-Glutamate:NAD+ oxidoreductase (deaminating), encoded by EC042_1926.
Subsystem: L-glutamate degradation X

- L-glutamate + NAD+ + H2O ⇌ 2-oxoglutarate + ammonium + NADH + H+ in the cytosol. L-Glutamate:NAD+ oxidoreductase (deaminating), encoded by predicted_UTI89_C0015_vs_FN554766.1.
Subsystem: ethene biosynthesis IV (engineered)

- L-glutamate + NAD+ + H2O ⇌ 2-oxoglutarate + ammonium + NADH + H+ in the cytosol. L-Glutamate:NAD+ oxidoreductase (deaminating), encoded by predicted_UTI89_C0015_vs_FN554766.1.
Subsystem: L-glutamate degradation I

- H+ + L-glutamine + 2-oxoglutarate + NADPH → 2 L-glutamate + NADP+ in the cytosol. glutamate synthase, encoded by (EC042_3502) or (EC042_3503) or (EC042_2378) or (EC042_3098) or (EC042_2667).
Subsystem: L-glutamine degradation II

- L-glutamine + H2O → L-glutamate + ammonium in the cytosol. glutaminase 1, encoded by (EC042_2268) or (EC042_3502) or (EC042_3503) or (EC042_1657) or (EC042_0034) or (EC042_2266) or (EC042_2708) or (EC042_0035) or (EC042_2979) or (EC042_0702) or (EC042_0524) or (EC042_2378) or (EC042_2667) or (EC042_3098).
Subsystem: L-asparagine biosynthesis III (tRNA-dependent)

- L-glutamine + H2O → L-glutamate + ammonium in the cytosol. glutaminase 1, encoded by (EC042_2268) or (EC042_3502) or (EC042_3503) or (EC042_1657) or (EC042_0034) or (EC042_2266) or (EC042_2708) or (EC042_0035) or (EC042_2979) or (EC042_0702) or (EC042_0524) or (EC042_2378) or (EC042_2667) or (EC042_3098).
Subsystem: glutaminyl-tRNAgln biosynthesis via transamidation

- L-glutamine + H2O → L-glutamate + ammonium in the cytosol. glutaminase 1, encoded by (EC042_2268) or (EC042_3502) or (EC042_3503) or (EC042_1657) or (EC042_0034) or (EC042_2266) or (EC042_2708) or (EC042_0035) or (EC042_2979) or (EC042_0702) or (EC042_0524) or (EC042_2378) or (EC042_2667) or (EC042_3098).
- L-glutamate + H2O + NADP+ ⇌ H+ + ammonium + 2-oxoglutarate + NADPH in the cytosol. glutamate synthase, encoded by (EC042_3502) or (EC042_3503) or (EC042_1926) or (EC042_2378) or (EC042_3098) or (EC042_2667).
Subsystem: L-glutamate biosynthesis I

- L-glutamine + H2O → L-glutamate + ammonium in the cytosol. glutaminase 1, encoded by (EC042_2268) or (EC042_3502) or (EC042_3503) or (EC042_1657) or (EC042_0034) or (EC042_2266) or (EC042_2708) or (EC042_0035) or (EC042_2979) or (EC042_0702) or (EC042_0524) or (EC042_2378) or (EC042_2667) or (EC042_3098).
Subsystem: L-glutamine degradation I

- ammonium + L-glutamate + ATP → H+ + L-glutamine + ADP + phosphate in the cytosol. glutamine synthetase, encoded by EC042_4243.
Subsystem: ammonia assimilation cycle I

- ammonium + L-glutamate + ATP → H+ + L-glutamine + ADP + phosphate in the cytosol. glutamine synthetase, encoded by EC042_4243.
Subsystem: ammonia assimilation cycle II

- ammonium + L-glutamate + ATP → H+ + L-glutamine + ADP + phosphate in the cytosol. glutamine synthetase, encoded by EC042_4243.
Subsystem: L-glutamine biosynthesis I

- 2 glutathione + hydrogen peroxide → glutathione disulfide + 2 H2O in the cytosol. vitamin B12 transport periplasmic protein (putative glutathione peroxidase), encoded by EC042_1877.
- glutathione disulfide + NADPH + H+ → 2 glutathione + NADP+ in the cytosol. glutathione reductase, encoded by EC042_3783.
Subsystem: glutathione-peroxide redox reactions

- L-glutamate + ATP + L-cysteine → γ-L-glutamyl-L-cysteine + ADP + phosphate + H+ in the cytosol. Glutamate--cysteine ligase, encoded by (EC042_0615) or (EC042_2885).
- ATP + glycine + γ-L-glutamyl-L-cysteine → glutathione + ADP + phosphate + H+ in the cytosol. glutathione synthetase, encoded by EC042_3154.
Subsystem: glutathione biosynthesis

- L-glutamate + ATP + L-cysteine → γ-L-glutamyl-L-cysteine + ADP + phosphate + H+ in the cytosol. Glutamate--cysteine ligase, encoded by (EC042_0615) or (EC042_2885).
Subsystem: ergothioneine biosynthesis I (bacteria)

- L-glutamate + ATP + L-cysteine → γ-L-glutamyl-L-cysteine + ADP + phosphate + H+ in the cytosol. Glutamate--cysteine ligase, encoded by (EC042_0615) or (EC042_2885).
Subsystem: homoglutathione biosynthesis

- H+ + L-glutamate → CO2 + 4-aminobutanoate in the cytosol. glutamate decarboxylase alpha subunit, encoded by (EC042_1625) or (EC042_3812) or (EC042_3812 and EC042_1625).
Subsystem: L-glutamate degradation IX (via 4-aminobutanoate)

- L-glutamate + H2O + NADP+ ⇌ H+ + ammonium + 2-oxoglutarate + NADPH in the cytosol. glutamate synthase, encoded by (EC042_3502) or (EC042_3503) or (EC042_1926) or (EC042_2378) or (EC042_3098) or (EC042_2667).
Subsystem: L-glutamate biosynthesis III

- glycerol + NAD+ ⇌ H+ + dihydroxyacetone + NADH in the cytosol. glycerol dehydrogenase, encoded by EC042_4321.
Subsystem: glycerol degradation II

- glycerol + ATP ⇌ H+ + sn-glycerol 3-phosphate + ADP in the cytosol. glycerol kinase, encoded by EC042_4300.
- an electron-transfer quinone + sn-glycerol 3-phosphate → an electron-transfer quinol + glycerone phosphate in the cytosol. anaerobic glycerol-3-phosphate dehydrogenase, encoded by (EC042_2486) or (EC042_2485) or (EC042_2484) or (EC042_3686).
Subsystem: glycerol degradation I

- ethylene glycol + NAD+ ⇌ glycolaldehyde + NADH + H+ in the cytosol. lactaldehyde reductase (propanediol oxidoreductase), encoded by EC042_2997.
- glycolaldehyde + H2O + NAD+ → glycolate + NADH + 2 H+ in the cytosol. glycolaldehyde:NAD+ oxidoreductase, encoded by EC042_1546.
Subsystem: ethylene glycol degradation

- an oxidized unknown electron carrier + glycolate → a reduced unknown two electron carrier + glyoxylate in the cytosol. glycolate oxidase, encoded by (EC042_3260) or (EC042_3262) or (EC042_3261).
Subsystem: glycolate and glyoxylate degradation III

- an oxidized unknown electron carrier + glycolate → a reduced unknown two electron carrier + glyoxylate in the cytosol. glycolate oxidase, encoded by (EC042_3260) or (EC042_3262) or (EC042_3261).
- glyoxylate + acetyl-CoA + H2O → H+ + (S)-malate + coenzyme A in the cytosol. malate synthase A, encoded by (EC042_4376) or (EC042_3258).
Subsystem: glycolate and glyoxylate degradation II

- a glycerophosphodiester + H2O → an alcohol + sn-glycerol 3-phosphate + H+ in the cytosol. glycerophosphoryl diester phosphodiesterase, encoded by (EC042_3710) or (EC042_2482).
- an electron-transfer quinone + sn-glycerol 3-phosphate → an electron-transfer quinol + glycerone phosphate in the cytosol. anaerobic glycerol-3-phosphate dehydrogenase, encoded by (EC042_2486) or (EC042_2485) or (EC042_2484) or (EC042_3686).
Subsystem: glycerophosphodiester degradation

- L-serine + a tetrahydrofolate ⇌ a 5,10-methylenetetrahydrofolate + glycine + H2O in the cytosol. serine hydroxymethyltransferase, encoded by EC042_2755.
Subsystem: glycine betaine degradation II (mammalian)

- L-serine + a tetrahydrofolate ⇌ a 5,10-methylenetetrahydrofolate + glycine + H2O in the cytosol. serine hydroxymethyltransferase, encoded by EC042_2755.
Subsystem: glycine biosynthesis I

- (R)-S-lactoylglutathione ⇌ glutathione + methylglyoxal in the cytosol. lactoylglutathione lyase, encoded by (EC042_0185) or (EC042_1820).
- (R)-S-lactoylglutathione + H2O → H+ + glutathione + (R)-lactate in the cytosol. probable hydroxyacylglutathione hydrolase, encoded by (EC042_1018) or (EC042_0205).
Subsystem: methylglyoxal degradation I

- prenyl diphosphate + isopentenyl diphosphate → geranyl diphosphate + diphosphate in the cytosol. Dimethylallyl-diphosphate:isopentenyl-diphosphate, encoded by EC042_0459.
Subsystem: geranyl diphosphate biosynthesis

- prenyl diphosphate + isopentenyl diphosphate → geranyl diphosphate + diphosphate in the cytosol. Dimethylallyl-diphosphate:isopentenyl-diphosphate, encoded by EC042_0459.
Subsystem: linalool biosynthesis I

- prenyl diphosphate + isopentenyl diphosphate → geranyl diphosphate + diphosphate in the cytosol. Dimethylallyl-diphosphate:isopentenyl-diphosphate, encoded by EC042_0459.
Subsystem: viridicatumtoxin biosynthesis

- prenyl diphosphate + isopentenyl diphosphate → geranyl diphosphate + diphosphate in the cytosol. Dimethylallyl-diphosphate:isopentenyl-diphosphate, encoded by EC042_0459.
Subsystem: ipsdienol biosynthesis

- prenyl diphosphate + isopentenyl diphosphate → geranyl diphosphate + diphosphate in the cytosol. Dimethylallyl-diphosphate:isopentenyl-diphosphate, encoded by EC042_0459.
Subsystem: (3R)-linalool biosynthesis

- prenyl diphosphate + isopentenyl diphosphate → geranyl diphosphate + diphosphate in the cytosol. Dimethylallyl-diphosphate:isopentenyl-diphosphate, encoded by EC042_0459.
Subsystem: (3S)-linalool biosynthesis

- isopentenyl diphosphate ⇌ prenyl diphosphate in the cytosol. isopentenyl-diphosphate delta-isomerase, encoded by EC042_pAA004 and EC042_3100.
- prenyl diphosphate + isopentenyl diphosphate → geranyl diphosphate + diphosphate in the cytosol. Dimethylallyl-diphosphate:isopentenyl-diphosphate, encoded by EC042_0459.
Subsystem: mono-trans, poly-cis decaprenyl phosphate biosynthesis

- spermidine + glutathione + ATP → H+ + glutathionylspermidine + ADP + phosphate in the cytosol. bifunctional glutathionylspermidine synthetase/amidase [includes glutathionylspermidine synthase; glutathionylspermidine amidase], encoded by (EC042_4666) or (EC042_3278).
Subsystem: glutathionylspermidine biosynthesis

- GTP + H2O → H+ + formate + 7,8-dihydroneopterin 3'-triphosphate in the cytosol. GTP cyclohydrolase I, encoded by (EC042_2992) or (EC042_2386).
- 6-(hydroxymethyl)-7,8-dihydropterin + ATP → H+ + (7,8-dihydropterin-6-yl)methyl diphosphate + AMP in the cytosol. 2-amino-4-hydroxy-6-hydroxymethyldihydropteridi ne pyrophosphokinase, encoded by EC042_0142.
Subsystem: 6-hydroxymethyl-dihydropterin diphosphate biosynthesis IV (Plasmodium)

- GTP + H2O → H+ + formate + 7,8-dihydroneopterin 3'-triphosphate in the cytosol. GTP cyclohydrolase I, encoded by (EC042_2992) or (EC042_2386).
Subsystem: preQ0 biosynthesis

- GTP + H2O → H+ + formate + 7,8-dihydroneopterin 3'-triphosphate in the cytosol. GTP cyclohydrolase I, encoded by (EC042_2992) or (EC042_2386).
- 7,8-dihydroneopterin 3'-triphosphate ⇌ 7,8-dihydromonapterin triphosphate in the cytosol. D-erythro-7,8-dihydroneopterin triphosphate epimerase, encoded by EC042_2544.
Subsystem: tetrahydromonapterin biosynthesis

- 4-guanidinobutyramide + H2O → 4-guanidinobutanoate + ammonium in the cytosol. 4-Guanidinobutanamide amidohydrolase, encoded by (EC042_0661) or (EC042_4666).
Subsystem: L-arginine degradation X (arginine monooxygenase pathway)

- guanosine + ATP → H+ + GMP + ADP in the cytosol. inosine-guanosine kinase, encoded by EC042_0515.
Subsystem: guanine and guanosine salvage III

- guanosine + phosphate ⇌ guanine + α-D-ribose-1-phosphate in the cytosol. purine nucleoside phosphorylase, encoded by EC042_4881.
- guanine + 5-phospho-α-D-ribose 1-diphosphate → GMP + diphosphate in the cytosol. xanthine phosphoribosyltransferase, encoded by (EC042_0299) or (EC042_0124).
Subsystem: guanine and guanosine salvage

- H2O + guanosine → D-ribofuranose + guanine in the cytosol. guanosine hydrolase, encoded by (EC042_0032) or (EC042_2395).
- guanine + 5-phospho-α-D-ribose 1-diphosphate → GMP + diphosphate in the cytosol. xanthine phosphoribosyltransferase, encoded by (EC042_0299) or (EC042_0124).
Subsystem: guanine and guanosine salvage II

- D-erythro-7,8-dihydroneopterin → 6-(hydroxymethyl)-7,8-dihydropterin + glycolaldehyde in the cytosol. dihydroneopterin aldolase, encoded by (EC042_2544) or (EC042_3352).
- 6-(hydroxymethyl)-7,8-dihydropterin + ATP → H+ + (7,8-dihydropterin-6-yl)methyl diphosphate + AMP in the cytosol. 2-amino-4-hydroxy-6-hydroxymethyldihydropteridi ne pyrophosphokinase, encoded by EC042_0142.
Subsystem: 6-hydroxymethyl-dihydropterin diphosphate biosynthesis II (Methanocaldococcus)

- D-erythro-7,8-dihydroneopterin → 6-(hydroxymethyl)-7,8-dihydropterin + glycolaldehyde in the cytosol. dihydroneopterin aldolase, encoded by (EC042_2544) or (EC042_3352).
- 6-[1-hydroxyethyl]-7-methyl-7,8-dihydropterin + ATP → [1-(2-amino-7-methyl-4-oxo-7,8-dihydro-3H-pteridin-6-yl)]ethyl diphosphate + AMP + H+ in the cytosol. 2-amino-4-hydroxy-6-hydroxymethyldihydropteridi ne pyrophosphokinase, encoded by EC042_0142.
Subsystem: tetrahydromethanopterin biosynthesis

- 6-(hydroxymethyl)-7,8-dihydropterin + ATP → H+ + (7,8-dihydropterin-6-yl)methyl diphosphate + AMP in the cytosol. 2-amino-4-hydroxy-6-hydroxymethyldihydropteridi ne pyrophosphokinase, encoded by EC042_0142.
Subsystem: 6-hydroxymethyl-dihydropterin diphosphate biosynthesis V (Pyrococcus)

- protoheme + (2E,6E)-farnesyl diphosphate + H2O → ferroheme o + diphosphate in the cytosol. heme o biosynthesis, encoded by EC042_0466.
Subsystem: heme a biosynthesis

- all apo-acyl carrier proteins + coenzyme A → adenosine 3',5'-bisphosphate + all holo-acyl carrier proteins + H+ in the cytosol. holo-[acyl-carrier-protein] synthase, encoded by (EC042_2767) or (EC042_3755) or (EC042_0620).
Subsystem: acyl carrier protein activation

- 5-methyltetrahydropteroyl tri-L-glutamate + L-homocysteine → tetrahydropteroyl tri-L-glutamate + L-methionine in the cytosol. 5-methyltetrahydropteroyltriglutamate- homocysteine methyltransferase, encoded by (EC042_4381 and EC042_0756) or (EC042_4209).
- L-homocysteine + a 5-methyltetrahydrofolate → L-methionine + a tetrahydrofolate in the cytosol. methionine synthase (5-methyltetrahydrofolate-homocysteine methyltransferase), encoded by (EC042_4381 and EC042_0756) or (EC042_4208).
Subsystem: L-methionine biosynthesis III

- 5-methyltetrahydropteroyl tri-L-glutamate + L-homocysteine → tetrahydropteroyl tri-L-glutamate + L-methionine in the cytosol. 5-methyltetrahydropteroyltriglutamate- homocysteine methyltransferase, encoded by (EC042_4381 and EC042_0756) or (EC042_4209).
- ATP + H2O + L-methionine → S-adenosyl-L-methionine + phosphate + diphosphate in the cytosol. S-adenosylmethionine synthetase, encoded by EC042_3149.
Subsystem: S-adenosyl-L-methionine cycle II

- L-homocysteine + a 5-methyltetrahydrofolate → L-methionine + a tetrahydrofolate in the cytosol. methionine synthase (5-methyltetrahydrofolate-homocysteine methyltransferase), encoded by (EC042_4381 and EC042_0756) or (EC042_4208).
Subsystem: L-methionine salvage from L-homocysteine

- L-homoserine + acetyl-CoA ⇌ O-acetyl-L-homoserine + coenzyme A in the cytosol. Acetyl-CoA:L-homoserine O-acetyltransferase, encoded by EC042_3230.
Subsystem: L-homocysteine biosynthesis

- L-homoserine + ATP → H+ + O-phospho-L-homoserine + ADP in the cytosol. homoserine kinase, encoded by (EC042_0002) or (EC042_4232).
- O-phospho-L-homoserine + H2O → L-threonine + phosphate in the cytosol. threonine synthase, encoded by EC042_0003.
Subsystem: L-threonine biosynthesis

- H2 + 2 an oxidized ferredoxin [iron-sulfur] cluster ⇌ 2 a reduced ferredoxin [iron-sulfur] cluster + 2 H+ in the cytosol. H2 oxidizing hydrogenase, encoded by (EC042_1058) or (EC042_3284) or (EC042_1057) or (EC042_3287) or (EC042_2906) or (EC042_2918) or (EC042_2915) or (EC042_2913) or (EC042_2914).
Subsystem: hydrogen production VIII

- H2 + 2 an oxidized ferredoxin [iron-sulfur] cluster ⇌ 2 a reduced ferredoxin [iron-sulfur] cluster + 2 H+ in the cytosol. H2 oxidizing hydrogenase, encoded by (EC042_1058) or (EC042_3284) or (EC042_1057) or (EC042_3287) or (EC042_2906) or (EC042_2918) or (EC042_2915) or (EC042_2913) or (EC042_2914).
- 2 an oxidized ferredoxin [iron-sulfur] cluster + pyruvate + coenzyme A ⇌ acetyl-CoA + CO2 + 2 a reduced ferredoxin [iron-sulfur] cluster + H+ in the cytosol. pyruvate oxidoreductase, encoded by EC042_1068.
Subsystem: L-glutamate degradation VII (to butanoate)

- H2 + 2 an oxidized ferredoxin [iron-sulfur] cluster ⇌ 2 a reduced ferredoxin [iron-sulfur] cluster + 2 H+ in the cytosol. H2 oxidizing hydrogenase, encoded by (EC042_1058) or (EC042_3284) or (EC042_1057) or (EC042_3287) or (EC042_2906) or (EC042_2918) or (EC042_2915) or (EC042_2913) or (EC042_2914).
Subsystem: hydrogen production III

- (R)-4-hydroxymandelate → (S)-4-hydroxymandelate in the cytosol. hydroxymandelate racemase, encoded by EC042_1728.
Subsystem: 4-hydroxymandelate degradation

- D-glycerate + NAD(P)+ ⇌ hydroxypyruvate + NAD(P)H + H+ in the cytosol. D-Glycerate:NADP+ 2-oxidoreductase, encoded by EC042_3859.
Subsystem: L-serine biosynthesis II

- chorismate ⇌ isochorismate in the cytosol. isochorismate synthase, encoded by (EC042_2509) or (EC042_0631).
Subsystem: salicylate biosynthesis I

- CMP-3-deoxy-β-D-manno-octulosonate + lipid IVA (E. coli) → α-Kdo-(2→6)-lipid IVA (E. coli) + CMP + H+ in the cytosol. 3-deoxy-D-manno-octulosonic-acid transferase, encoded by EC042_3940.
Subsystem: Kdo transfer to lipid IVA II

- CMP-3-deoxy-β-D-manno-octulosonate + lipid IVA (E. coli) → α-Kdo-(2→6)-lipid IVA (E. coli) + CMP + H+ in the cytosol. 3-deoxy-D-manno-octulosonic-acid transferase, encoded by EC042_3940.
Subsystem: Kdo transfer to lipid IVA I

- 2-dehydro-3-deoxy-D-gluconate 6-phosphate → pyruvate + D-glyceraldehyde 3-phosphate in the cytosol. KHG/KDPG aldolase [includes: 4-hydroxy-2-oxoglutarate aldolase; 2 dehydro-3-deoxy-phosphogluconate aldolase], encoded by (EC042_2017) or (EC042_4049).
- an [HPr protein]-Nπ-phospho-L-histidine [cytosol] + 2-amino-2-deoxy-D-gluconate [extracellular] → 2-amino-2-deoxy-D-gluconate 6-phosphate [cytosol] + an [HPr]-L-histidine [cytosol]. mannose-specific PTS system EIIAB component, encoded by (EC042_2624) or (EC042_0707) or (EC042_2896) or (EC042_4675) or (EC042_1903) or (EC042_2638) or (EC042_2325) or (EC042_2626) or (EC042_2400) or (EC042_3432) or (EC042_3906) or (EC042_2326) or (EC042_4039) or (EC042_4718) or (EC042_3424) or (EC042_2908) or (EC042_1789) or (EC042_1982) or (EC042_1171) or (EC042_4328) or (EC042_2402) or (EC042_4324) or (EC042_3141) or (EC042_3433) or (EC042_4323) or (EC042_4748 and EC042_3142) or (EC042_2324) or (EC042_3427) or (EC042_3764) or (EC042_2625) or (EC042_3765) or (EC042_4325) or (EC042_2606) or (EC042_3434) or (EC042_4387) or (EC042_0128) or (EC042_1983) or (EC042_2605) or (EC042_3763) or (EC042_2897) or (EC042_1984) or (EC042_1902) or (EC042_3494) or (EC042_2602) or (EC042_1901) or (EC042_2895) or (EC042_4676) or (EC042_0380) or (EC042_4388).
Subsystem: D-glucosaminate degradation

- D-gluconate 6-phosphate → H2O + 2-dehydro-3-deoxy-D-gluconate 6-phosphate in the cytosol. phosphogluconate dehydratase, encoded by EC042_2018.
- 2-dehydro-3-deoxy-D-gluconate 6-phosphate → pyruvate + D-glyceraldehyde 3-phosphate in the cytosol. KHG/KDPG aldolase [includes: 4-hydroxy-2-oxoglutarate aldolase; 2 dehydro-3-deoxy-phosphogluconate aldolase], encoded by (EC042_2017) or (EC042_4049).
Subsystem: Entner-Doudoroff shunt

- 2-deoxy-D-gluconate + NAD+ → 3-dehydro-2-deoxy-D-gluconate + NADH + H+ in the cytosol. 2-deoxy-D-gluconate 3-dehydrogenase, encoded by EC042_3040.
Subsystem: 2-deoxy-D-glucose 6-phosphate degradation

- 3'-ketolactose + H2O → D-glucopyranose + 3-keto-β-D-galactose in the cytosol. beta-galactosidase, encoded by (EC042_0381) or (EC042_3370) or (EC042_3369).
Subsystem: lactose degradation II

- D-glucopyranose 6-phosphate ⇌ β-D-fructofuranose 6-phosphate in the cytosol. glucose-6-phosphate isomerase, encoded by EC042_4395.
- β-D-fructofuranose 6-phosphate + L-glutamine ⇌ D-glucosamine 6-phosphate + L-glutamate in the cytosol. glucosamine--fructose-6-phosphate aminotransferase, encoded by EC042_4115.
Subsystem: UDP-N-acetyl-D-galactosamine biosynthesis III

- (S)-lactaldehyde + H2O + NAD+ → (S)-lactate + NADH + 2 H+ in the cytosol. aldehyde dehydrogenase A, encoded by (EC042_1546) or (EC042_3898).
- (S)-lactate + 2 an oxidized c-type cytochrome → pyruvate + 2 a reduced c-type cytochrome + 2 H+ in the cytosol. L-lactate dehydrogenase [cytochrome], encoded by EC042_3915.
Subsystem: methylglyoxal degradation V

- propanoyl-CoA + (R)-lactate ⇌ propanoate + (R)-lactoyl-CoA in the cytosol. LACCOA-RXN, encoded by EC042_1861.
- acetyl-CoA + propanoate ⇌ acetate + propanoyl-CoA in the cytosol. Acetyl-CoA:propanoate CoA-transferase, encoded by EC042_1861.
Subsystem: pyruvate fermentation to propanoate II (acrylate pathway)

- (S)-lactaldehyde + H2O + NAD+ → (S)-lactate + NADH + 2 H+ in the cytosol. aldehyde dehydrogenase A, encoded by (EC042_1546) or (EC042_3898).
Subsystem: L-lactaldehyde degradation (aerobic)

- (S)-lactaldehyde + H2O + NAD+ → (S)-lactate + NADH + 2 H+ in the cytosol. aldehyde dehydrogenase A, encoded by (EC042_1546) or (EC042_3898).
Subsystem: L-rhamnose degradation II

- (S)-propane-1,2-diol + NAD+ ⇌ (S)-lactaldehyde + NADH + H+ in the cytosol. lactaldehyde reductase (propanediol oxidoreductase), encoded by EC042_2997.
Subsystem: L-lactaldehyde degradation (anaerobic)

- a dodecanoyl-[acp] + α-Kdo-(2->4)-α-Kdo-(2->6)-lipid IVA (E. coli) → α-Kdo-(2->4)-α-Kdo-(2->6)-(lauroyl)-lipid IVA (E. coli) + a soluble [acyl-carrier protein] in the cytosol. lipid A biosynthesis lauroyl acyltransferase, encoded by EC042_1122.
- α-Kdo-(2->4)-α-Kdo-(2->6)-(lauroyl)-lipid IVA (E. coli) + a myristoyl-[acp] → a soluble [acyl-carrier protein] + α-D-Kdo-(2→4)-α-D-Kdo-(2→6)-lipid A (E. coli) in the cytosol. lipid A biosynthesis (KDO)2-(lauroyl)-lipid IVA acyltransferase, encoded by EC042_4769 and EC042_2022.
Subsystem: (Kdo)2-lipid A biosynthesis I

- L-cysteine + H2O → pyruvate + hydrogen sulfide + ammonium in the cytosol. protein MalY [includes: cystathionine beta-lyase; maltose regulon modulator], encoded by (EC042_1790) or (EC042_4065).
Subsystem: hydrogen sulfide biosynthesis II (mammalian)

- an L-leucyl-[tRNALeu] + an N-terminal L-lysyl-[protein] → a [protein] N-terminal L-leucyl-L-lysine + H+ + a tRNALeu in the cytosol. leucyl/phenylalanyl-tRNA-protein transferase, encoded by EC042_0977.
- an N-terminal arginyl-[protein] + an L-leucyl-[tRNALeu] → a tRNALeu + a [protein] N-terminal L-leucyl-L-arginine + H+ in the cytosol. leucyl/phenylalanyl-tRNA-protein transferase, encoded by EC042_0977.
Subsystem: N-end rule pathway I (prokaryotic)

- L-lysine + H+ → CO2 + cadaverine in the cytosol. lysine decarboxylase, inducible, encoded by (EC042_0184) or (EC042_4497).
Subsystem: aminopropylcadaverine biosynthesis

- L-lysine + H+ → CO2 + cadaverine in the cytosol. lysine decarboxylase, inducible, encoded by (EC042_0184) or (EC042_4497).
Subsystem: desferrioxamine E biosynthesis

- L-lysine + H+ → CO2 + cadaverine in the cytosol. lysine decarboxylase, inducible, encoded by (EC042_0184) or (EC042_4497).
Subsystem: lupanine biosynthesis

- L-lysine + H+ → CO2 + cadaverine in the cytosol. lysine decarboxylase, inducible, encoded by (EC042_0184) or (EC042_4497).
Subsystem: bisucaberin biosynthesis

- L-lysine + H+ → CO2 + cadaverine in the cytosol. lysine decarboxylase, inducible, encoded by (EC042_0184) or (EC042_4497).
Subsystem: desferrioxamine B biosynthesis

- L-lysine + H+ → CO2 + cadaverine in the cytosol. lysine decarboxylase, inducible, encoded by (EC042_0184) or (EC042_4497).
Subsystem: PWY0-1601

- acetyl-CoA + a [carboxyl-carrier protein dimer]-N6-carboxybiotinyl-L-lysine → malonyl-CoA + a [biotin carboxyl-carrier-protein dimer]-N6-biotinyl-L-lysine in the cytosol. acetyl-coenzyme A carboxylase carboxyl transferase beta subunit, encoded by (EC042_2557) or (EC042_0183) or (EC042_2560) or (EC042_3539).
- malonyl-CoA + a soluble [acyl-carrier protein] → coenzyme A + a malonyl-[acp] in the cytosol. malonyl CoA-acyl carrier protein transacylase, encoded by EC042_1162.
Subsystem: fatty acid biosynthesis initiation I

- malonyl-CoA + a soluble [acyl-carrier protein] → coenzyme A + a malonyl-[acp] in the cytosol. malonyl CoA-acyl carrier protein transacylase, encoded by EC042_1162.
Subsystem: mupirocin biosynthesis

- malonyl-CoA + a soluble [acyl-carrier protein] → coenzyme A + a malonyl-[acp] in the cytosol. malonyl CoA-acyl carrier protein transacylase, encoded by EC042_1162.
Subsystem: fatty acid biosynthesis (plant mitochondria)

- glyoxylate + acetyl-CoA + H2O → H+ + (S)-malate + coenzyme A in the cytosol. malate synthase A, encoded by (EC042_4376) or (EC042_3258).
Subsystem: L-arabinose degradation IV

- glyoxylate + acetyl-CoA + H2O → H+ + (S)-malate + coenzyme A in the cytosol. malate synthase A, encoded by (EC042_4376) or (EC042_3258).
- (R)-methylmalonyl-CoA ⇌ succinyl-CoA in the cytosol. methylmalonyl-CoA mutase, encoded by EC042_3126.
Subsystem: crotonyl-CoA/ethylmalonyl-CoA/hydroxybutyryl-CoA cycle (engineered)

- glyoxylate + acetyl-CoA + H2O → H+ + (S)-malate + coenzyme A in the cytosol. malate synthase A, encoded by (EC042_4376) or (EC042_3258).
Subsystem: D-xylose degradation IV

- (R)-mandelate → (S)-mandelate in the cytosol. putative mandelate racemase / muconate lactonizing enzyme, encoded by EC042_1728.
Subsystem: mandelate degradation I

- D-mannitol 1-phosphate + NAD+ ⇌ H+ + β-D-fructofuranose 6-phosphate + NADH in the cytosol. mannitol-1-phosphate 5-dehydrogenase, encoded by EC042_3907.
Subsystem: mannitol degradation I

- D-mannopyranose 6-phosphate ⇌ β-D-fructofuranose 6-phosphate in the cytosol. mannose-6-phosphate isomerase, encoded by EC042_1781.
- D-glucopyranose 6-phosphate ⇌ β-D-fructofuranose 6-phosphate in the cytosol. glucose-6-phosphate isomerase, encoded by EC042_4395.
Subsystem: 1,5-anhydrofructose degradation

- α-D-mannose 1-phosphate ⇌ D-mannopyranose 6-phosphate in the cytosol. phosphomannomutase, encoded by (EC042_2285) or (EC042_0911) or (EC042_2275).
- D-mannopyranose 6-phosphate ⇌ β-D-fructofuranose 6-phosphate in the cytosol. mannose-6-phosphate isomerase, encoded by EC042_1781.
Subsystem: beta-1,4-D-mannosyl-N-acetyl-D-glucosamine degradation

- an [HPr protein]-Nπ-phospho-L-histidine [cytosol] + D-Mannose [extracellular] → D-mannopyranose 6-phosphate [cytosol] + an [HPr]-L-histidine [cytosol]. mannose-specific PTS system EIIAB component, encoded by (EC042_2908) or (EC042_1789) or (EC042_1982) or (EC042_1903) or (EC042_2896) or (EC042_1902) or (EC042_2626) or (EC042_4328) or (EC042_4676) or (EC042_4675) or (EC042_2897) or (EC042_3494) or (EC042_3427) or (EC042_2326) or (EC042_1171) or (EC042_3424) or (EC042_3906) or (EC042_4323) or (EC042_3141) or (EC042_4039) or (EC042_1901) or (EC042_3434) or (EC042_2402) or (EC042_0380) or (EC042_2325) or (EC042_0707) or (EC042_3432) or (EC042_3433) or (EC042_2400) or (EC042_4324) or (EC042_4748 and EC042_3142) or (EC042_2324) or (EC042_3764) or (EC042_2625) or (EC042_2638) or (EC042_3765) or (EC042_4325) or (EC042_2606) or (EC042_4387) or (EC042_0128) or (EC042_1983) or (EC042_2605) or (EC042_3763) or (EC042_1984) or (EC042_2602) or (EC042_2895) or (EC042_2624) or (EC042_4718) or (EC042_4388).
- D-mannopyranose 6-phosphate ⇌ β-D-fructofuranose 6-phosphate in the cytosol. mannose-6-phosphate isomerase, encoded by EC042_1781.
Subsystem: D-mannose degradation I

- D-mannopyranose 6-phosphate ⇌ β-D-fructofuranose 6-phosphate in the cytosol. mannose-6-phosphate isomerase, encoded by EC042_1781.
Subsystem: mannitol biosynthesis

- D-mannopyranose 6-phosphate ⇌ β-D-fructofuranose 6-phosphate in the cytosol. mannose-6-phosphate isomerase, encoded by EC042_1781.
Subsystem: mannitol degradation II

- α-D-mannose 1-phosphate ⇌ D-mannopyranose 6-phosphate in the cytosol. phosphomannomutase, encoded by (EC042_2285) or (EC042_0911) or (EC042_2275).
- D-mannopyranose 6-phosphate ⇌ β-D-fructofuranose 6-phosphate in the cytosol. mannose-6-phosphate isomerase, encoded by EC042_1781.
Subsystem: beta-(1,4)-mannan degradation

- D-mannopyranose 6-phosphate ⇌ β-D-fructofuranose 6-phosphate in the cytosol. mannose-6-phosphate isomerase, encoded by EC042_1781.
Subsystem: PWY3O-1743

- 2-oxo-3-sulfanylpropanoate + a reduced thioredoxin → pyruvate + hydrogen sulfide + an oxidized thioredoxin in the cytosol. 3-mercaptopyruvate sulfurtransferase, encoded by EC042_2725.
Subsystem: L-cysteine degradation III

- Hg2+ + NADPH → Hg0 + H+ + NADP+ in the cytosol. mercuric ion reductase, encoded by EC042_4104.
Subsystem: phenylmercury acetate degradation

- a 5,10-methenyltetrahydrofolate + H2O ⇌ H+ + an N10-formyltetrahydrofolate in the cytosol. bifunctional protein FolD [includes: methylenetetrahydrofolat dehydrogenase; methenyltetrahydrofolate cyclohydrolase], encoded by EC042_0572.
Subsystem: L-histidine degradation III

- 2-methylacetoacetyl-CoA + coenzyme A ⇌ propanoyl-CoA + acetyl-CoA in the cytosol. Propanoyl-CoA:acetyl-CoA C-acyltransferase, encoded by (EC042_2465) or (EC042_4223) or (EC042_2582).
- acetyl-CoA + propanoate ⇌ acetate + propanoyl-CoA in the cytosol. Acetyl-CoA:propanoate CoA-transferase, encoded by EC042_1861.
Subsystem: propanoate fermentation to 2-methylbutanoate

- (2S, 3S)-3-methylaspartate ⇌ mesaconate + ammonium in the cytosol. methylaspartate ammonia-lyase, encoded by EC042_0753.
- (2S, 3S)-3-methylaspartate ⇌ L-glutamate in the cytosol. methylaspartate mutase E chain, encoded by (EC042_0756) or (EC042_0754) or (EC042_0755).
Subsystem: L-glutamate degradation VI (to pyruvate)

- (R)-methylmalonyl-CoA ⇌ succinyl-CoA in the cytosol. methylmalonyl-CoA mutase, encoded by EC042_3126.
Subsystem: propanoyl CoA degradation I

- S-methyl-5'-thioadenosine + H2O → 5-(methylsulfanyl)-D-ribose + adenine in the cytosol. MTA/SAH nucleosidase (5'-methylthioadenosine nucleosidase), encoded by EC042_0159.
Subsystem: S-methyl-5'-thioadenosine degradation I

- S-methyl-5'-thioadenosine + H2O → 5-(methylsulfanyl)-D-ribose + adenine in the cytosol. MTA/SAH nucleosidase (5'-methylthioadenosine nucleosidase), encoded by EC042_0159.
Subsystem: S-methyl-5'-thioadenosine degradation IV

- cis,cis-muconate + H+ → (+)-muconolactone in the cytosol. putative mandelate racemase / muconate lactonizing enzyme, encoded by EC042_1728.
Subsystem: catechol degradation to beta-ketoadipate

- H2O + 1D-myo-inositol 3-monophosphate → phosphate + myo-inositol in the cytosol. inositol-1-monophosphatase, encoded by (EC042_2737) or (EC042_1078).
Subsystem: myo-inositol biosynthesis

- N-Acetyl-D-glucosamine + ATP → ADP + N-acetyl-D-glucosamine 6-phosphate + H+ in the cytosol. N-acetyl-D-glucosamine kinase, encoded by EC042_1189.
Subsystem: N-acetylglucosamine degradation II

- UDP-N-acetyl-α-D-muramoyl-L-alanyl-γ-D-glutamyl-meso-2,6-diaminopimeloyl-D-alanyl-D-alanine + di-trans,octa-cis-undecaprenyl phosphate → undecaprenyldiphospho-N-acetylmuramoyl-L-alanyl-γ-D-glutamyl-meso-2,6-diaminopimeloyl-D-alanyl-D-alanine + UMP in the cytosol. UDP-N-acetylmuramoyl-L-alanyl-D-glutamyl-meso-2,6-diaminopimelyl-D-alanyl-D-alanine:undecaprenyl-phosphate transferase, encoded by EC042_0088.
- undecaprenyldiphospho-N-acetylmuramoyl-L-alanyl-γ-D-glutamyl-meso-2,6-diaminopimeloyl-D-alanyl-D-alanine + UDP-N-acetyl-α-D-glucosamine ⇌ H+ + ditrans,octacis-undecaprenyldiphospho-[(N-acetyl-β-D-glucosaminyl)-(1,4)-]-N-acetyl-α-D-muramoyl-L-alanyl-γ-D-glutamyl-meso-2,6-diaminopimeloyl-D-alanyl-D-alanine + UDP in the cytosol. UDP-N-acetyl-D-glucosamine:N-acetylmuramoyl-L-alanyl-D-glutamyl-meso-2,6-diaminopimelyl-D-alanyl-D-alanine-diphosphoundecaprenol 4-β-N-acetylglucosaminlytransferase, encoded by EC042_0091.
Subsystem: peptidoglycan biosynthesis I (meso-diaminopimelate containing)

- NAD+ + ATP → H+ + NADP+ + ADP in the cytosol. probable inorganic polyphosphate/ATP NAD kinase, encoded by EC042_2814.
- NADPH [cytosol] + NAD+ [cytosol] + H+ [cytosol] ⇌ NADP+ [cytosol] + NADH [cytosol] + H+ [extracellular]. NAD(P) transhydrogenase, encoded by (EC042_1770) or (EC042_1771).
Subsystem: NAD phosphorylation and transhydrogenation

- NAD+ + ATP → H+ + NADP+ + ADP in the cytosol. probable inorganic polyphosphate/ATP NAD kinase, encoded by EC042_2814.
- a ubiquinone + NADH + H+ → an ubiquinol + NAD+ in the cytosol. NADH-quinone oxidoreductase, encoded by (EC042_2521) or (EC042_2527) or (EC042_2524) or (EC042_2519) or (EC042_2522) or (EC042_2529) or (EC042_2518) or (EC042_2525) or (EC042_2528) or (EC042_2523) or (EC042_2517) or (EC042_2526) or (EC042_2520).
Subsystem: mitochondrial NADPH production (yeast)

- NAD+ + ATP → H+ + NADP+ + ADP in the cytosol. probable inorganic polyphosphate/ATP NAD kinase, encoded by EC042_2814.
Subsystem: PWY-8148

- NAD+ + ATP → H+ + NADP+ + ADP in the cytosol. probable inorganic polyphosphate/ATP NAD kinase, encoded by EC042_2814.
- NADPH [cytosol] + NAD+ [cytosol] + H+ [cytosol] ⇌ NADP+ [cytosol] + NADH [cytosol] + H+ [extracellular]. NAD(P) transhydrogenase, encoded by (EC042_1770) or (EC042_1771).
Subsystem: NAD phosphorylation and dephosphorylation

- 5 H+ [cytosol] + a ubiquinone [cytosol] + NADH [cytosol] ⇌ 4 H+ [extracellular] + NAD+ [cytosol] + an ubiquinol [cytosol]. NADH dehydrogenase, encoded by (EC042_2526) or (EC042_2524) or (EC042_2522) or (EC042_2528) or (EC042_2525) or (EC042_1179) or (EC042_2527) or (EC042_1164) or (EC042_2523) or (EC042_2517) or (EC042_2519) or (EC042_3266) or (EC042_2520) or (EC042_2518) or (EC042_2529) or (EC042_2521) or (EC042_0961) or (EC042_0338).
- 2 an ubiquinol [cytosol] + dioxygen [cytosol] + 4 H+ [cytosol] → 2 a ubiquinone [cytosol] + 4 H+ [extracellular] + 2 H2O [cytosol]. cytochrome bd-II oxidase, encoded by (EC042_0759) or (EC042_1063) or (EC042_3518) or (EC042_1064) or (EC042_0760).
Subsystem: NADH to cytochrome bd oxidase electron transfer I

- 5 H+ [cytosol] + a ubiquinone [cytosol] + NADH [cytosol] ⇌ 4 H+ [extracellular] + NAD+ [cytosol] + an ubiquinol [cytosol]. NADH dehydrogenase, encoded by (EC042_2526) or (EC042_2524) or (EC042_2522) or (EC042_2528) or (EC042_2525) or (EC042_1179) or (EC042_2527) or (EC042_1164) or (EC042_2523) or (EC042_2517) or (EC042_2519) or (EC042_3266) or (EC042_2520) or (EC042_2518) or (EC042_2529) or (EC042_2521) or (EC042_0961) or (EC042_0338).
- dioxygen [cytosol] + 5 H+ [cytosol] + 2 an ubiquinol [cytosol] → 2 H2O [cytosol] + 2 a ubiquinone [cytosol] + 5 H+ [extracellular]. cytochrome o ubiquinol oxidase, encoded by (EC042_0467) or (EC042_0466) or (EC042_0469) or (EC042_0470) or (EC042_0468).
Subsystem: NADH to cytochrome bo oxidase electron transfer I

- NADH + menadione + H+ → NAD+ + menadiol in the cytosol. NADH dehydrogenase (quinone), encoded by (EC042_2519) or (EC042_2517) or (EC042_2524) or (EC042_2521) or (EC042_2525) or (EC042_2528) or (EC042_2520) or (EC042_2526) or (EC042_2529) or (EC042_2518) or (EC042_2527) or (EC042_2522) or (EC042_2523).
Subsystem: menaquinol-4 biosynthesis II